One subsystem of SRR22360838_bin.1 (ParkinsonLab/Chicken_microbiome), a genome-scale metabolic model of an organism or community that the file does not name: 4 reactions and 2 genes.

reaction | equation | compartment | EC | gene rule | PMID
AMP:diphosphate phospho-D-ribosyltransferase | PRPP + Adenine -> H+ + PPi + AMP | cytosol | 2.4.2.7 | k141_3597_1941_2390 or k141_8822_4184_4720 | -
GMP:diphosphate 5-phospho-alpha-D-ribosyltransferase | PRPP + Guanine -> H+ + PPi + GMP | cytosol | 2.4.2.7 | k141_3597_1941_2390 or k141_8822_4184_4720 | -
1-(5'-Phosphoribosyl)-5-amino-4-imidazolecarboxamide:pyrophosphate phosphoribosyltransferase | PRPP + 5-Amino-4-imidazolecarboxyamide -> H+ + PPi + AICAR | cytosol | 2.4.2.7 | k141_3597_1941_2390 | -
adenine phosphoribosyltransferase | H+ + PPi + AICAR <-> PRPP + C04051 | cytosol | 2.4.2.7 | k141_3597_1941_2390 | -

Subsystem: glyphosate degradation III